Polyprenyl Metabolism in an organism or community that the file does not name
Subsystem of SRR9219983.asm1 (Gibbons-Lab/2021_microbiome_course_data), a genome-scale metabolic model of an organism or community that the file does not name. It holds 6 reactions and 4 genes.
The model file names no subsystems; reactions are grouped by the subsystem or pathway that their identifiers have in BiGG, VMH, KEGG or MetaCyc, so a group may be only a fragment of its pathway.

reaction | equation | compartment | EC | gene rule | PMID
HMEDS | 2-C-methyl-D-erythritol 2,4-cyclodiphosphate + 2 Reduced ferredoxin -> 2 Oxidized ferredoxin + H2O + Hmbpp c | cytosol | - | k141_172_36 | -
HMEDR | 2 H+ + Hmbpp c + NADH -> H2O + Isopentenyl diphosphate + NAD+ | cytosol | - | k141_43_69 | -
Decaprenyl synthase | Farnesyl diphosphate + 7 Isopentenyl diphosphate -> All trans Decaprenyl diphosphate + 7 Diphosphate | cytosol | 2.5.1.91 | k141_159_45 or k141_172_41 | -
Undecaprenyl-diphosphate synthase | All trans Decaprenyl diphosphate + Isopentenyl diphosphate + H+ -> Diphosphate + Undecaprenyl diphosphate | cytosol | - | k141_172_41 | -
IPDPUDCT | Geranylgeranyl diphosphate + 7 Isopentenyl diphosphate + H+ -> 7 Diphosphate + Undecaprenyl diphosphate | cytosol | - | k141_172_41 | -
2C-methyl-D-erythritol 2,4 cyclodiphosphate dehydratase | 2-C-methyl-D-erythritol 2,4-cyclodiphosphate + H+ -> 1-hydroxy-2-methyl-2-(E)-butenyl 4-diphosphate + H2O | cytosol | - | k141_172_36 | -